1163739.3 (emmamglass/PATHGENN): Ether lipid metabolism
Organism: Helicobacter pylori Shi417
3 reactions and 2 genes.
The model file names no subsystems; reactions are grouped by the subsystem or pathway that their identifiers have in BiGG, VMH, KEGG or MetaCyc, so a group may be only a fragment of its pathway.
The model names genes by KEGG entries, such as hmr:Hipma_0927. These are probably homologs, not this organism's own genes.

- Plasmenylethanolamine + H2O <=> Aminoethanol + 2-Acyl-1-(1-alkenyl)-sn-glycero-3-phosphate + H+ in the cytosol. R07385 (EC 3.1.4.4), encoded by hmr:Hipma_0927.
- 1-Radyl-2-acyl-sn-glycero-3-phosphocholine + H2O <=> Carboxylic acid + 1-Alkyl-sn-glycero-3-phosphocholine + H+ in the cytosol. Plasmanylcholine 2-acylhydrolase (EC 3.1.1.4), encoded by hhr:HPSH417_02380.
- H2O + Plasmenylethanolamine <=> 1-Alkenylglycerophosphoethanolamine + Carboxylic acid + H+ in the cytosol. Plasmenylethanolamine 2-acylhydrolase (EC 3.1.1.4), encoded by hhr:HPSH417_02380.